JX_bin_36_pep (JianfengLiu1/Biohydrogen_GEMs_iMeta): Terpenoid backbone biosynthesis
Organism: an organism or community that the file does not name
3 reactions and 2 genes.
The model file names no subsystems; reactions are grouped by the subsystem or pathway that their identifiers have in BiGG, VMH, KEGG or MetaCyc, so a group may be only a fragment of its pathway.

1. MECDPDH4E
   2-C-methyl-D-erythritol 2,4-cyclodiphosphate + Reduced ferredoxin + H+ <=> Oxidized ferredoxin + 1-hydroxy-2-methyl-2-(E)-butenyl 4-diphosphate + H2O  (cytosol)
   Genes: JX_bin_36_GM001083

2. 1-hydroxy-2-methyl-2-(E)-butenyl 4-diphosphate reductase (dmpp) (DMPPS_syn), EC 1.17.1.2
   1-hydroxy-2-methyl-2-(E)-butenyl 4-diphosphate + H+ + NADPH => Dimethylallyl diphosphate + H2O + NADP+  (cytosol)
   Genes: JX_bin_36_GM001797

3. 1-hydroxy-2-methyl-2-(E)-butenyl 4-diphosphate reductase (ipdp) (IPDPS_syn), EC 1.17.1.2
   1-hydroxy-2-methyl-2-(E)-butenyl 4-diphosphate + H+ + NADPH => H2O + Isopentenyl diphosphate + NADP+  (cytosol)
   Genes: JX_bin_36_GM001797

Genes: JX_bin_36_GM001797, JX_bin_36_GM001083